Nostoc-punctiforme (paromita98/RECONSTRUCTION-OF-GENOME-SCALE-METABOLIC-MODEL): TRPSYN-PWY2
Organism: Nostoc punctiforme
8 reactions and 12 genes.

- NH3 + Chorismate → H2O + H+ + Pyruvate + Anthranilate in the cytosol. chorismate pyruvate-lyase (amino-accepting; anthranilate-forming) (EC 4.1.3.27), encoded by NC_010628_1_1638260_1638841 and (NC_010628_1_4685445_4683307 or NC_010628_1_6370798_6369305).
- PRPP + Anthranilate → PPi + H+ + N-5-phosphoribosyl-anthranilate in the cytosol. N-(5-Phospho-D-ribosyl)anthranilate:pyrophosphate phosphoribosyl-transferase (EC 2.4.2.18), encoded by NC_010628_1_1422425_1421397 or NC_010628_1_1518504_1517479.
- N-5-phosphoribosyl-anthranilate ⇌ 1-(2-carboxyphenylamino)-1-deoxyribulose 5-phosphate in the cytosol. N-(5-Phospho-beta-D-ribosyl)anthranilate ketol-isomerase (EC 5.3.1.24), no gene assigned.
- H+ + 1-(2-carboxyphenylamino)-1-deoxyribulose 5-phosphate → H2O + CO2 + Indoleglycerol phosphate in the cytosol. 1-(2-Carboxyphenylamino)-1-deoxy-D-ribulose-5-phosphate carboxy-lyase(cyclizing) (EC 4.1.1.48), encoded by NC_010628_1_1523416_1522631 or NC_010628_1_5242323_5241544.
- Indoleglycerol phosphate ⇌ indol + Glyceraldehyde3-phosphate in the cytosol. (1S,2R)-1-C-(indol-3-yl)glycerol 3-phosphate D-glyceraldehyde-3-phosphate-lyase (EC 4.2.1.20), encoded by (NC_010628_1_1519876_1518692 or NC_010628_1_5238812_5237631) and NC_010628_1_8223456_8224190.
- L-Serine + indol → H2O + L-Tryptophan in the cytosol. L-serine hydro-lyase (adding indole; L-tryptophan-forming) (EC 4.2.1.20), encoded by (NC_010628_1_1519894_1518692 or NC_010628_1_5238812_5237628) and NC_010628_1_8223456_8224190.
- L-Serine + Indoleglycerol phosphate → H2O + L-Tryptophan + Glyceraldehyde3-phosphate in the cytosol. L-serine hydro-lyase [adding 1-C-(indol-3-yl)glycerol 3-phosphate; L-tryptophan and glyceraldehyde-3-phosphate-forming] (EC 4.2.1.20), encoded by (NC_010628_1_1519876_1518692 or NC_010628_1_5238812_5237631) and NC_010628_1_8223456_8224190.
- L-Glutamine + Chorismate → H+ + Pyruvate + L-Glutamate + Anthranilate in the cytosol. Chorismate pyruvate-lyase (amino-accepting) (EC 4.1.3.27), encoded by NC_010628_1_1638260_1638841 and (NC_010628_1_4685445_4683307 or NC_010628_1_6370798_6369305).

Genes: NC_010628_1_1519894_1518692, NC_010628_1_5238812_5237628, NC_010628_1_8223456_8224190, NC_010628_1_1638260_1638841, NC_010628_1_4685445_4683307, NC_010628_1_6370798_6369305, NC_010628_1_1422425_1421397, NC_010628_1_1518504_1517479, NC_010628_1_1519876_1518692, NC_010628_1_5238812_5237631, NC_010628_1_1523416_1522631, NC_010628_1_5242323_5241544